Cardiolipin Biosynthesis CL(a-13:0/17:0/18:2(9Z,11Z)/i-22:0) (SMP0302266)

Organism: Mus musculus
Category: Metabolite Pathway / Metabolic

Summary:
Cardiolipin (CL) is an important component of the inner mitochondrial membrane where it constitutes about 20% of the total lipid composition. It is essential for the optimal function of numerous enzymes that are involved in mitochondrial energy metabolism (Wikipedia). Cardiolipin biosynthesis occurs mainly in the mitochondria, but there also exists an alternative synthesis route for CDP-diacylglycerol that takes place in the endoplasmic reticulum. This second route may supplement this pathway. All membrane-localized enzymes are coloured dark green in the image. First, dihydroxyacetone phosphate (or glycerone phosphate) from glycolysis is used by the cytosolic enzyme glycerol-3-phosphate dehydrogenase [NAD(+)] to synthesize sn-glycerol 3-phosphate. Second, the mitochondrial outer membrane enzyme glycerol-3-phosphate acyltransferase esterifies an acyl-group to the sn-1 position of sn-glycerol 3-phosphate to form 1-acyl-sn-glycerol 3-phosphate (lysophosphatidic acid or LPA). Third, the enzyme 1-acyl-sn-glycerol-3-phosphate acyltransferase converts LPA into phosphatidic acid (PA or 1,2-diacyl-sn-glycerol 3-phosphate) by esterifying an acyl-group to the sn-2 position of the glycerol backbone. PA is then transferred to the inner mitochondrial membrane to continue cardiolipin synthesis. Fourth, magnesium-dependent phosphatidate cytidylyltransferase catalyzes the conversion of PA into CDP-diacylglycerol. Fifth, CDP-diacylglycerol--glycerol-3-phosphate 3-phosphatidyltransferase synthesizes phosphatidylglycerophosphate (PGP). Sixth, phosphatidylglycerophosphatase and protein-tyrosine phosphatase dephosphorylates PGP to form phosphatidylglycerol (PG). Last, cardiolipin synthase catalyzes the synthesis of cardiolipin by transferring a phosphatidyl group from a second CDP-diacylglycerol to PG. It requires a divalent metal cation cofactor.

References:
PMID 3027100, PMID 3755721, PMID 3015943, PMID 1721057, PMID 16682971, PMID 16141072